One subsystem of Model Exported from COBRA Toolbox (emilpaulitz/PCM), a genome-scale metabolic model of an organism or community that the file does not name: 29 reactions and 14 genes.

1. ATP:pyruvate,water phosphotransferase, EC 2.7.9.2
   H2O, water + Adenosine 5-triphosphate + Pyruvate + 0.447846 prot_standard => Adenosine 5-monophosphate + Orthophosphate + Phosphoenolpyruvate + 2 H+, proton  (chloroplast)
   Note: Evidence and GPR from Uniprot or BRENDA

2. 2-phospho-D-glycerate hydro-lyase (phosphoenolpyruvate-forming) (reversible), EC 4.2.1.11
   H2O, water + Phosphoenolpyruvate + 0.349452 prot_G00044 => 2-Phosphoglycerate  (chloroplast)
   Genes: ATYo_0_1G66420

3. 2-phospho-D-glycerate hydro-lyase (phosphoenolpyruvate-forming), EC 4.2.1.11
   2-Phosphoglycerate + 0.0517645 prot_G00044 => H2O, water + Phosphoenolpyruvate  (chloroplast)
   Genes: ATYo_0_1G66420

4. D-Fructose-1,6-bisphosphate 1-phosphohydrolase, EC 3.1.3.11
   H2O, water + Fructose 1,6-bisphosphate + 4.18011 prot_G00855 => Orthophosphate + 2 H+, proton + D-Fructose 6-phosphate  (chloroplast)
   Genes: ATYo_0_3G49160

5. (S)-malate:NAD+ oxidoreductase (reversible), EC 1.1.1.37
   NADH + Oxaloacetate + H+, proton + 0.0021426 prot_G00721 => Malate + NAD+  (chloroplast)
   Genes: ATYo_0_3G42890

6. (S)-malate:NAD+ oxidoreductase (decarboxylating), EC 1.1.1.38, 1.1.1.39
   Malate + NAD+ + 0.447846 prot_standard => NADH + Pyruvate + CO2, carbon dioxide  (chloroplast)
   Note: Imported from aragem model, gpr from Uniprot

7. (S)-malate:NAD+ oxidoreductase, EC 1.1.1.37
   Malate + NAD+ + 0.00206286 prot_G00721 => NADH + Oxaloacetate + H+, proton  (chloroplast)
   Genes: ATYo_0_3G42890

8. D-glyceraldehyde-3-phosphate:NAD+ oxidoreductase (phosphorylating) (reversible), EC 1.2.1.12, 1.2.1.59
   NADH + H+, proton + 3-Phospho-D-glyceroyl phosphate + 0.140667 prot_G00032 => Orthophosphate + Glyceraldehyde 3-phosphate + NAD+  (chloroplast)
   Genes: ATYo_0_1G25310

9. D-glyceraldehyde-3-phosphate aldose-ketose-isomerase, EC 5.3.1.1
   Glyceraldehyde 3-phosphate + 0.00227774 prot_G00527 => glycerone phosphate  (chloroplast)
   Genes: ATYo_0_2G20830

10. D-glyceraldehyde-3-phosphate aldose-ketose-isomerase (reversible), EC 5.3.1.1
   glycerone phosphate + 0.00711163 prot_G00527 => Glyceraldehyde 3-phosphate  (chloroplast)
   Genes: ATYo_0_2G20830

11. D-glyceraldehyde-3-phosphate:NAD+ oxidoreductase (phosphorylating), EC 1.2.1.12, 1.2.1.59
   Orthophosphate + Glyceraldehyde 3-phosphate + NAD+ + 0.0862292 prot_G00032 => NADH + H+, proton + 3-Phospho-D-glyceroyl phosphate  (chloroplast)
   Genes: ATYo_0_1G25310

12. D-glyceraldehyde-3-phosphate:NAD+ oxidoreductase (phosphorylating) (reversible), EC 1.2.1.12, 1.2.1.59
   NADH + H+, proton + 3-Phospho-D-glyceroyl phosphate + 0.140475 prot_G00365 => Orthophosphate + Glyceraldehyde 3-phosphate + NAD+  (chloroplast)
   Genes: ATYo_0_1G71650

13. D-glyceraldehyde-3-phosphate:NAD+ oxidoreductase (phosphorylating), EC 1.2.1.12, 1.2.1.59
   Orthophosphate + Glyceraldehyde 3-phosphate + NAD+ + 0.0861111 prot_G00365 => NADH + H+, proton + 3-Phospho-D-glyceroyl phosphate  (chloroplast)
   Genes: ATYo_0_1G71650

14. D-fructose-1,6-bisphosphate D-glyceraldehyde-3-phosphate-lyase (glycerone-phosphate-forming) (reversible), EC 4.1.2.13
   4 H+, proton + glycerone phosphate + Glyceraldehyde 3-phosphate + 1.22417 prot_G00420 => Fructose 1,6-bisphosphate  (chloroplast)
   Genes: ATYo_0_2G10100

15. D-fructose-1,6-bisphosphate D-glyceraldehyde-3-phosphate-lyase (glycerone-phosphate-forming), EC 4.1.2.13
   Fructose 1,6-bisphosphate + 0.151835 prot_G00420 => 4 H+, proton + glycerone phosphate + Glyceraldehyde 3-phosphate  (chloroplast)
   Genes: ATYo_0_2G10100

16. D-fructose-1,6-bisphosphate D-glyceraldehyde-3-phosphate-lyase (glycerone-phosphate-forming) (reversible), EC 4.1.2.13
   4 H+, proton + glycerone phosphate + Glyceraldehyde 3-phosphate + 1.24014 prot_G00427 => Fructose 1,6-bisphosphate  (chloroplast)
   Genes: ATYo_0_2G21000

17. D-fructose-1,6-bisphosphate D-glyceraldehyde-3-phosphate-lyase (glycerone-phosphate-forming), EC 4.1.2.13
   Fructose 1,6-bisphosphate + 0.153816 prot_G00427 => 4 H+, proton + glycerone phosphate + Glyceraldehyde 3-phosphate  (chloroplast)
   Genes: ATYo_0_2G21000

18. D-fructose-1,6-bisphosphate D-glyceraldehyde-3-phosphate-lyase (glycerone-phosphate-forming) (reversible), EC 4.1.2.13
   4 H+, proton + glycerone phosphate + Glyceraldehyde 3-phosphate + 1.24274 prot_G00955 => Fructose 1,6-bisphosphate  (chloroplast)
   Genes: ATYo_0_4G46330

19. D-fructose-1,6-bisphosphate D-glyceraldehyde-3-phosphate-lyase (glycerone-phosphate-forming), EC 4.1.2.13
   Fructose 1,6-bisphosphate + 0.154139 prot_G00955 => 4 H+, proton + glycerone phosphate + Glyceraldehyde 3-phosphate  (chloroplast)
   Genes: ATYo_0_4G46330

20. ATP:3-phospho-D-glycerate 1-phosphotransferase (reversible), EC 2.7.2.3
   Adenosine 5-diphosphate + 3-Phospho-D-glyceroyl phosphate + 0.00435667 prot_G00138 => Adenosine 5-triphosphate + 3-Phosphoglycerate  (chloroplast)
   Genes: ATYo_0_1G51650

21. ATP:3-phospho-D-glycerate 1-phosphotransferase, EC 2.7.2.3
   Adenosine 5-triphosphate + 3-Phosphoglycerate + 0.135432 prot_G00138 => Adenosine 5-diphosphate + 3-Phospho-D-glyceroyl phosphate  (chloroplast)
   Genes: ATYo_0_1G51650

22. ATP:3-phospho-D-glycerate 1-phosphotransferase (reversible), EC 2.7.2.3
   Adenosine 5-diphosphate + 3-Phospho-D-glyceroyl phosphate + 0.00436922 prot_G00692 => Adenosine 5-triphosphate + 3-Phosphoglycerate  (chloroplast)
   Genes: ATYo_0_3G21610

23. ATP:3-phospho-D-glycerate 1-phosphotransferase, EC 2.7.2.3
   Adenosine 5-triphosphate + 3-Phosphoglycerate + 0.135823 prot_G00692 => Adenosine 5-diphosphate + 3-Phospho-D-glyceroyl phosphate  (chloroplast)
   Genes: ATYo_0_3G21610

24. D-phosphoglycerate 2,3-phosphomutase (reversible), EC 5.4.2.11, 5.4.2.12
   3-Phosphoglycerate + 0.0163805 prot_G00258 => 2-Phosphoglycerate  (chloroplast)
   Genes: ATYo_0_1G30790

25. D-phosphoglycerate 2,3-phosphomutase, EC 5.4.2.11, 5.4.2.12
   2-Phosphoglycerate + 0.00271302 prot_G00258 => 3-Phosphoglycerate  (chloroplast)
   Genes: ATYo_0_1G30790

26. D-phosphoglycerate 2,3-phosphomutase (reversible), EC 5.4.2.11, 5.4.2.12
   3-Phosphoglycerate + 0.016358 prot_G00321 => 2-Phosphoglycerate  (chloroplast)
   Genes: ATYo_0_1G70230

27. D-phosphoglycerate 2,3-phosphomutase, EC 5.4.2.11, 5.4.2.12
   2-Phosphoglycerate + 0.00270929 prot_G00321 => 3-Phosphoglycerate  (chloroplast)
   Genes: ATYo_0_1G70230

28. alpha-D-Glucose 6-phosphate ketol-isomerase (reversible), EC 5.3.1.9
   D-Fructose 6-phosphate + 0.0239154 prot_G01120 => alpha-D-Glucose 6-phosphate  (chloroplast)
   Genes: ATYo_0_4G31890

29. alpha-D-Glucose 6-phosphate ketol-isomerase, EC 5.3.1.9
   alpha-D-Glucose 6-phosphate + 0.00466817 prot_G01120 => D-Fructose 6-phosphate  (chloroplast)
   Genes: ATYo_0_4G31890

Genes: ATYo_0_3G42890, ATYo_0_1G66420, ATYo_0_3G49160, ATYo_0_2G20830, ATYo_0_1G25310, ATYo_0_1G71650, ATYo_0_2G10100, ATYo_0_2G21000, ATYo_0_4G46330, ATYo_0_1G51650, ATYo_0_3G21610, ATYo_0_1G30790, ATYo_0_1G70230, ATYo_0_4G31890

Subsystem: MetaCyc:gluconeogenesis I